De Novo Triacylglycerol Biosynthesis TG(14:1(9Z)/14:1(9Z)/16:1(9Z)) (SMP0064340, PW065350)

Organism: Mus musculus
Category: Metabolite Pathway / Metabolic
Propagated by homology from SMP0020780

Description
A triglyceride (TG, triacylglycerol, TAG, or triacylglyceride) is an ester derived from glycerol and three fatty acids. Triglycerides are the main constituents of body fat in humans and other animals, as well as vegetable fat. They are also present in the blood to enable the bidirectional transference of adipose fat and blood glucose from the liver, and are a major component of human skin oils (Wikipedia). De novo biosynthesis of triglycerides is also known as the phosphatidic acid pathway, and it is mainly associated with the liver and adipose tissue. All membrane-localized enzymes are coloured dark green in the image. First, dihydroxyacetone phosphate (or glycerone phosphate) from glycolysis is used by the cytosolic enzyme glycerol-3-phosphate dehydrogenase [NAD(+)] to synthesize sn-glycerol 3-phosphate. Second, the mitochondrial outer membrane enzyme glycerol-3-phosphate acyltransferase esterifies an acyl-group to the sn-1 position of sn-glycerol 3-phosphate to form 1-acyl-sn-glycerol 3-phosphate (lysophosphatidic acid or LPA). The next three steps are localized to the endoplasmic reticulum membrane. The enzyme 1-acyl-sn-glycerol-3-phosphate acyltransferase converts LPA into phosphatidic acid (1,2-diacyl-sn-glycerol 3-phosphate) by esterifying an acyl-group to the sn-2 position of the glycerol backbone. Next, magnesium-dependent phosphatidate phosphatase catalyzes the conversion of phosphatidic acid into diacylglycerol. Last, the enzyme diacylglycerol O-acyltransferase synthesizes triacylglycerol from diacylglycerol and a fatty acyl-CoA.

Steps
1. NADH + Dihydroxyacetone phosphate + Hydrogen Ion => NAD + Glycerol 3-phosphate; catalyst: Glycerol-3-phosphate dehydrogenase [NAD(+)], cytoplasmic (Gpd1)
2. Myristoleoyl-CoA + Glycerol 3-phosphate => Coenzyme A + LPA(14:1(9Z)/0:0); catalyst: Glycerol-3-phosphate acyltransferase 1, mitochondrial (Gpam)
3. Transport: LPA(14:1(9Z)/0:0) [Mitochondrial Outer Membrane] => LPA(14:1(9Z)/0:0) [Endoplasmic Reticulum Membrane]
4. Myristoleoyl-CoA + LPA(14:1(9Z)/0:0) => Coenzyme A + PA(14:1(9Z)/14:1(9Z)); catalyst: 1-acyl-sn-glycerol-3-phosphate acyltransferase beta (Agpat2)
5. Water + PA(14:1(9Z)/14:1(9Z)) => DG(14:1(9Z)/14:1(9Z)/0:0) + Phosphate; catalyst: Phosphatidate phosphatase LPIN1 (Lpin1)
6. DG(14:1(9Z)/14:1(9Z)/0:0) + Palmitoleyl-CoA => TG(14:1(9Z)/14:1(9Z)/16:1(9Z)) + Coenzyme A; catalyst: Diacylglycerol O-acyltransferase 1 (Dgat1)

Linked pathways
Glycolysis via Dihydroxyacetone phosphate

Proteins
Diacylglycerol O-acyltransferase 1 (Dgat1, Q9Z2A7); Glycerol-3-phosphate acyltransferase 1, mitochondrial (Gpam, Q61586); Phosphatidate phosphatase LPIN1 (Lpin1, Q91ZP3); 1-acyl-sn-glycerol-3-phosphate acyltransferase beta (Agpat2, Q8K3K7); Glycerol-3-phosphate dehydrogenase [NAD(+)], cytoplasmic (Gpd1, P13707)

Metabolites
Coenzyme A; DG(14:1(9Z)/14:1(9Z)/0:0); Dihydroxyacetone phosphate; Glycerol 3-phosphate; Hydrogen Ion; LPA(14:1(9Z)/0:0); Myristoleoyl-CoA; NAD; NADH; PA(14:1(9Z)/14:1(9Z)); Palmitoleyl-CoA; Phosphate; TG(14:1(9Z)/14:1(9Z)/16:1(9Z)); Water

References
PMID 8944226, PMID 3027100, PMID 3755721, PMID 3015943, PMID 11792863, PMID 11138012, PMID 16141072